Murein Biosynthesis in an organism or community that the file does not name
Subsystem of NP_bin_6_pep (JianfengLiu1/Biohydrogen_GEMs_iMeta), a genome-scale metabolic model of an organism or community that the file does not name. It holds 9 reactions and 5 genes.
The model file names no subsystems; reactions are grouped by the subsystem or pathway that their identifiers have in BiGG, VMH, KEGG or MetaCyc, so a group may be only a fragment of its pathway.

1. N-Acetylneuraminate pyruvate-lyase (ACNPLYS), EC 2.5.1.56
   N-Acetyl-D-mannosamine + H2O + Phosphoenolpyruvate ⇌ N-Acetylneuraminate + Phosphate  (cytosol)
   Rhea 19273, 19274; KEGG R01804; MetaNetX MNXR95297

2. Murein polymerizing transglycosylase (MPTG)
   2 Undecaprenyl-diphospho-N-acetylmuramoyl-(N-acetylglucosamine)-L-ala-D-glu-meso-2,6-diaminopimeloyl-D-ala-D-ala [cytosol] → 2 H+ [cytosol] + Two linked disacharide pentapeptide murein units (uncrosslinked, middle of chain) [periplasm] + 2 Undecaprenyl diphosphate [cytosol]
   Genes: NP_bin_6_GM000851 or NP_bin_6_GM001011
   MetaNetX MNXR143249

3. Murein crosslinking transpeptidase 1A:(A2pm->D-ala) (periplasm) (MCTP1App)
   Two linked disacharide pentapeptide murein units (uncrosslinked, middle of chain) → D-Alanine + Two disacharide linked murein units, pentapeptide crosslinked tetrapeptide (A2pm->D-ala) (middle of chain)  (periplasm)
   Genes: NP_bin_6_GM000602
   MetaNetX MNXR101426

4. Murein D,D-carboxypeptidase (murein5px4p) (periplasm) (MDDCP1pp), EC 3.4.16.4
   H2O + Two disacharide linked murein units, pentapeptide crosslinked tetrapeptide (A2pm->D-ala) (middle of chain) → D-Alanine + Two disacharide linked murein units, tetrapeptide corsslinked tetrapeptide (A2pm->D-ala) (middle of chain)  (periplasm)
   Genes: NP_bin_6_GM000150 or NP_bin_6_GM000784
   MetaNetX MNXR143206

5. Murein D,D-carboxypeptidase (murein5p5p) (periplasm) (MDDCP3pp), EC 3.4.16.4
   H2O + Two linked disacharide pentapeptide murein units (uncrosslinked, middle of chain) → D-Alanine + Two linked disacharide pentapeptide and tetrapeptide murein units (uncrosslinked, middle of chain)  (periplasm)
   Genes: NP_bin_6_GM000150 or NP_bin_6_GM000784
   MetaNetX MNXR101431

6. Murein D,D-carboxypeptidase (murein5p4p) (periplasm) (MDDCP4pp), EC 3.4.16.4
   H2O + Two linked disacharide pentapeptide and tetrapeptide murein units (uncrosslinked, middle of chain) → D-Alanine + Two linked disacharide tetrapeptide murein units (uncrosslinked, middle of chain)  (periplasm)
   Genes: NP_bin_6_GM000150 or NP_bin_6_GM000784
   MetaNetX MNXR143208

7. Murein polymerizing transglycosylase 2 (three linked units) (MPTG2)
   Two linked disacharide pentapeptide murein units (uncrosslinked, middle of chain) [periplasm] + Undecaprenyl-diphospho-N-acetylmuramoyl-(N-acetylglucosamine)-L-ala-D-glu-meso-2,6-diaminopimeloyl-D-ala-D-ala [cytosol] → H+ [cytosol] + Three linked disacharide pentapeptide murein units (uncrosslinked, middle of chain) [periplasm] + Undecaprenyl diphosphate [cytosol]
   Genes: NP_bin_6_GM000851
   MetaNetX MNXR143250

8. Murein crosslinking transpeptidase 1A:(A2pm->D-ala) (periplasm) (MCTP2App)
   Three linked disacharide pentapeptide murein units (uncrosslinked, middle of chain) → 2 D-Alanine + Three disacharide linked murein units (pentapeptide crosslinked tetrapeptide (A2pm->D-ala) tetrapeptide corsslinked tetrapeptide (A2pm->D-ala)) (middle of chain)  (periplasm)
   Genes: NP_bin_6_GM000602
   MetaNetX MNXR143205

9. Murein D,D-carboxypeptidase (murein5px4px4p) (periplasm) (MDDCP2pp), EC 3.4.16.4
   H2O + Three disacharide linked murein units (pentapeptide crosslinked tetrapeptide (A2pm->D-ala) tetrapeptide corsslinked tetrapeptide (A2pm->D-ala)) (middle of chain) → D-Alanine + Three disacharide linked murein units (tetrapeptide crosslinked tetrapeptide (A2pm->D-ala) & tetrapeptide corsslinked tetrapeptide (A2pm->D-ala)) (middle of chain)  (periplasm)
   Genes: NP_bin_6_GM000150 or NP_bin_6_GM000784
   MetaNetX MNXR143207

Genes: NP_bin_6_GM000602, NP_bin_6_GM000150, NP_bin_6_GM000784, NP_bin_6_GM000851, NP_bin_6_GM001011